SRR9275333.asm1 (Gibbons-Lab/2021_microbiome_course_data): Amino acids and related molecules
Organism: an organism or community that the file does not name
18 reactions and 10 genes.
The model file names no subsystems; reactions are grouped by the subsystem or pathway that their identifiers have in BiGG, VMH, KEGG or MetaCyc, so a group may be only a fragment of its pathway.

reaction | equation | compartment | EC | gene rule | PMID
Tetrahydrodipicolinate acetyltransferase | Acetyl-CoA + H2O + 2,3,4,5-Tetrahydrodipicolinate <-> N Acetyl L 2 amino 6 oxopimelate + CoA | cytosol | 2.3.1.-, 2.3.1.89 | - | -
Acetyl L L diaminopimelate aminotransferase | N Acetyl L 2 amino 6 oxopimelate + L-Glutamate -> N6 Acetyl LL 2 6 diaminopimelate + 2-Oxoglutarate | cytosol | - | k141_69_241 | -
N6 acetyl LL 2 6 diaminoheptanedioate amidohydrolase | N6 Acetyl LL 2 6 diaminopimelate + H2O <-> LL-2,6-Diaminoheptanedioate + Acetate | cytosol | - | - | -
Dihydroxy acid dehydratase  2 3 dihydroxy 3 methylpentanoate | (R)-2,3-Dihydroxy-3-methylpentanoate -> R 2 Oxo 3 methylpentanoate + H2O | cytosol | - | k141_87_57 | -
Isoleucine dehydrogenase | H2O + L-Isoleucine + NAD+ <-> R 2 Oxo 3 methylpentanoate + H+ + NADH + Ammonium | cytosol | 1.4.1.20, 1.4.1.9 | - | -
3 hydroxyisobutyryl CoA hydrolase | H2O + S 3 Hydroxyisobutyryl CoA C25H38N7O18P3S -> 3-Hydroxy-2-methylpropanoate + CoA + 2 H+ | cytosol | 3.1.2.4 | - | -
Imidazole glycerol 3 phosphate synthase | L-Glutamine + 5-[(5-phospho-1-deoxyribulos-1-ylamino)methylideneamino]-1-(5-phosphoribosyl)imidazole-4-carboxamide -> 5-Amino-1-(5-Phospho-D-ribosyl)imidazole-4-carboxamide + D-erythro-1-(Imidazol-4-yl)glycerol 3-phosphate + L-Glutamate + H+ | cytosol | 2.4.2.-, 4.1.3.- | k141_44_51 or (k141_42_145 and k141_44_51) | -
Imidazoleglycerol phosphate dehydratase | D-erythro-1-(Imidazol-4-yl)glycerol 3-phosphate -> H2O + 3-(Imidazol-4-yl)-2-oxopropyl phosphate | cytosol | 4.2.1.19 | k141_42_147 | -
Ornithine transacetylase | N2-Acetyl-L-ornithine + L-Glutamate <-> N-Acetyl-L-glutamate + L Ornithine | cytosol | 2.3.1.35 | k141_60_106 | -
Ornithine carbamoyltransferase | Carbamoyl phosphate + L Ornithine <-> L-Citrulline + H+ + Phosphate | cytosol | 2.1.3.3 | k141_60_103 | -
L methionine S oxide reductase  trdrd | L Methionine S oxide + Reduced thioredoxin -> H2O + L-Methionine + Oxidized thioredoxin | cytosol | 1.8.4.13, 1.8.4.14 | k141_69_180 | -
L methionine R oxide  H2O2 | Hydrogen peroxide + L-Methionine -> H2O + L methionine R oxide | cytosol | - | k141_69_180 | -
L methionine R oxide reductase  trdrd | L methionine R oxide + Reduced thioredoxin -> H2O + L-Methionine + Oxidized thioredoxin | cytosol | - | k141_69_180 | -
Phosphoribosyl AMP cyclohydrolase | H2O + 1-(5-Phosphoribosyl)-AMP -> 1-(5-Phosphoribosyl)-5-[(5-phosphoribosylamino)methylideneamino]imidazole-4-carboxamide | cytosol | 3.5.4.19 | k141_44_52 | -
Sulfinoalanine decarboxylase | L-Cysteate + H+ -> CO2 + Taurine | cytosol | 4.1.1.15, 4.1.1.29 | - | -
O succinylhomoserine lyase  methanethiol | Methanethiol + O-Succinyl-L-homoserine -> H+ + L-Methionine + Succinate | cytosol | 4.2.99.9 | k141_24_45 | -
Tryptophanase  L cysteine | L-Cysteine + H2O -> Hydrogen sulfide + Ammonium + Pyruvate | cytosol | 4.4.1.1, 4.4.1.28, 4.4.1.8 | k141_24_45 | -
2 keto 4 methylthiobutyrate transamination | 2-keto-4-methylthiobutyrate + L-Aspartate -> L-Methionine + Oxaloacetate | cytosol | - | k141_69_241 | -

Genes: k141_69_241, k141_87_57, k141_44_51, k141_42_145, k141_42_147, k141_69_180, k141_60_103, k141_60_106, k141_44_52, k141_24_45